Pathway: Nitrogen metabolism - Bacillus thuringiensis serovar chinensis CT-43
KEGG pathway btc00910
Organism: Bacillus thuringiensis serovar chinensis CT-43 (Prokaryotes > Bacteria > Bacilli > Bacillus)
Derived from the reference map by orthology, which does not show that the pathway is active here.
Class: Metabolism > Energy metabolism

[Assimilatory nitrate reduction, nitrate => ammonia (module M00531, partly present)]
(1) Nitrate <=> Nitrite. Nitrite + Acceptor + H2O <=> Nitrate + Reduced acceptor (R00798, EC 1.7.99.-). Catalysed by nitrate reductase / nitrite oxidoreductase, alpha subunit: narG (CT43_CH2067); nitrate reductase / nitrite oxidoreductase, beta subunit: narH (CT43_CH2068); nitrate reductase gamma subunit: narI (CT43_CH2070).
(2) Nitrite => Ammonia. Ammonia + 2 H2O + 6 Oxidized ferredoxin <=> Nitrite + 6 Reduced ferredoxin + 6 H+ (R00790, EC 1.7.7.1). Catalysed by ferredoxin-nitrite reductase: CT43_CH1353. Alternatively: Ammonia + 3 NAD+ + 2 H2O <=> Nitrite + 3 NADH + 3 H+ (R00787, EC 1.7.1.4). Catalysed by nitrite reductase [NAD(P)H] small subunit: nirD (CT43_CH2083); nitrite reductase [NAD(P)H] large subunit: nirB (CT43_CH2084). Alternatively: Ammonia + 3 NADP+ + 2 H2O <=> Nitrite + 3 NADPH + 3 H+ (R00789, EC 1.7.1.4). Catalysed by nitrite reductase [NAD(P)H] small subunit: nirD; nitrite reductase [NAD(P)H] large subunit: nirB.

[Further reactions]
Nitrate => Nitrite. Nitrate + Hydroquinone <=> Nitrite + Quinone + H2O (R09497, EC 1.7.5.1). Catalysed by nitrate reductase / nitrite oxidoreductase, alpha subunit: narG; nitrate reductase / nitrite oxidoreductase, beta subunit: narH; nitrate reductase gamma subunit: narI.
Carbamoyl phosphate => Carbamate. ATP + Carbamate <=> ADP + Carbamoyl phosphate (R01395, EC 2.7.2.2). Catalysed by carbamate kinase: arcC (CT43_CH0353).
Ammonia => L-Glutamine. ATP + L-Glutamate + Ammonia <=> ADP + Orthophosphate + L-Glutamine (R00253, EC 6.3.1.2). Catalysed by glutamine synthetase: glnA (CT43_CH3641).
L-Glutamate <=> Ammonia. L-Glutamate + NAD+ + H2O <=> 2-Oxoglutarate + Ammonia + NADH + H+ (R00243, EC 1.4.1.2). Catalysed by glutamate dehydrogenase: gudB (CT43_CH1418).
L-Glutamate <=> Ammonia. L-Glutamate + NADP+ + H2O <=> 2-Oxoglutarate + Ammonia + NADPH + H+ (R00248, EC 1.4.1.13). Catalysed by glutamate synthase (NADPH) large chain: CT43_CH0452.
L-Glutamine => L-Glutamate. 2 L-Glutamate + NADP+ <=> L-Glutamine + 2-Oxoglutarate + NADPH + H+ (R00114, EC 1.4.1.13). Catalysed by glutamate synthase (NADPH) large chain: CT43_CH0452.
CO2 => HCO3-. HCO3- + H+ <=> CO2 + H2O (R10092, EC 4.2.1.1). Catalysed by carbonic anhydrase: CT43_CH4823; carbonic anhydrase: CT43_CH4781.
Hydroxylamine => Ammonia. Ammonia + NAD+ + H2O <=> Hydroxylamine + NADH + H+ (R00143, EC 1.7.99.1). Catalysed by hydroxylamine reductase: CT43_CH3375.
2-Nitropropane => Nitrite. Ethylnitronate + Oxygen + Reduced FMN <=> Acetaldehyde + Nitrite + FMN + H2O (R00025, EC 1.13.12.16). Catalysed by nitronate monooxygenase: CT43_CH1297.
Formamide => Ammonia + Formate. Formamide + H2O <=> Formate + Ammonia (R00524, EC 3.5.1.49). Catalysed by formamidase: amiF (CT43_CH3942).

[Other genes on the map]
narK (CT43_CH2077): nitrite extrusion protein [K02575]
